# Carbon metabolism - Ruminiclostridium herbifermentans
KEGG pathway rher01200
Organism: Ruminiclostridium herbifermentans (Prokaryotes > Bacteria > Clostridia > Ruminiclostridium)
Projected from a reference pathway through KEGG orthologs, so not all of it need apply to this organism.
Class: Pathway map

Carbon metabolism is the most basic aspect of life. This map presents an overall view of central carbon metabolism, where the number of carbons is shown for each compound denoted by a circle, excluding a cofactor (CoA, CoM, THF, or THMPT) that is replaced by an asterisk. The map contains carbon utilization pathways of glycolysis (map00010), pentose phosphate pathway (map00030), and citrate cycle (map00020), and six known carbon fixation pathways (map00710 and map00720) as well as some pathways of methane metabolism (map00680). The six carbon fixation pathways are: (1) reductive pentose phosphate cycle (Calvin cycle) in plants and cyanobacteria that perform oxygenic photosynthesis, (2) reductive citrate cycle in photosynthetic green sulfur bacteria and some chemolithoautotrophs, (3) 3-hydroxypropionate bi-cycle in photosynthetic green nonsulfur bacteria, two variants of 4-hydroxybutyrate pathways in Crenarchaeota called (4) hydroxypropionate-hydroxybutyrate cycle and (5) dicarboxylate-hydroxybutyrate cycle, and (6) reductive acetyl-CoA pathway in methanogenic bacteria.

Glycolysis (Embden-Meyerhof pathway), glucose => pyruvate (module M00001, complete in this genome)
1. alpha-D-Glucose => alpha-D-Glucose 6-phosphate. ATP + alpha-D-Glucose <=> ADP + alpha-D-Glucose 6-phosphate (R01786, EC 2.7.1.1). Catalysed by hexokinase: EHE19_002330.
2. alpha-D-Glucose 6-phosphate <=> D-Fructose 6-phosphate (R13199, EC 5.3.1.9). Catalysed by glucose-6-phosphate isomerase: EHE19_007425.
3. D-Fructose 6-phosphate => D-Fructose 1,6-bisphosphate. ATP + D-Fructose 6-phosphate <=> ADP + D-Fructose 1,6-bisphosphate (R00756, EC 2.7.1.11). Catalysed by 6-phosphofructokinase 1: pfkA (EHE19_005915); ATP-dependent phosphofructokinase / diphosphate-dependent phosphofructokinase: EHE19_005510.
4. D-Fructose 1,6-bisphosphate <=> Glycerone phosphate + D-Glyceraldehyde 3-phosphate (R01068, EC 4.1.2.13). Catalysed by fructose-bisphosphate aldolase, class II: fba (EHE19_005515).
5. Glycerone phosphate <=> D-Glyceraldehyde 3-phosphate. D-Glyceraldehyde 3-phosphate <=> Glycerone phosphate (R01015, EC 5.3.1.1). Catalysed by triosephosphate isomerase (TIM): EHE19_005315.
6. D-Glyceraldehyde 3-phosphate <=> 3-Phospho-D-glyceroyl phosphate. D-Glyceraldehyde 3-phosphate + Orthophosphate + NAD+ <=> 3-Phospho-D-glyceroyl phosphate + NADH + H+ (R01061, EC 1.2.1.12). Catalysed by glyceraldehyde 3-phosphate dehydrogenase (phosphorylating): gap (EHE19_005270).
7. 3-Phospho-D-glyceroyl phosphate <=> 3-Phospho-D-glycerate. ATP + 3-Phospho-D-glycerate <=> ADP + 3-Phospho-D-glyceroyl phosphate (R01512, EC 2.7.2.3). Catalysed by phosphoglycerate kinase: pgk (EHE19_005310).
8. 3-Phospho-D-glycerate <=> 2-Phospho-D-glycerate. 2-Phospho-D-glycerate <=> 3-Phospho-D-glycerate (R01518, EC 5.4.2.12). Catalysed by 2,3-bisphosphoglycerate-independent phosphoglycerate mutase: EHE19_001160, EHE19_005320; 2,3-bisphosphoglycerate-independent phosphoglycerate mutase: EHE19_007865.
9. 2-Phospho-D-glycerate <=> Phosphoenolpyruvate. 2-Phospho-D-glycerate <=> Phosphoenolpyruvate + H2O (R00658, EC 4.2.1.11). Catalysed by enolase 1/2/3: eno (EHE19_005330).
10. Phosphoenolpyruvate => Pyruvate. ATP + Pyruvate <=> ADP + Phosphoenolpyruvate (R00200, EC 2.7.1.40). Catalysed by pyruvate kinase: pyk (EHE19_006110).

Citrate cycle, first carbon oxidation, oxaloacetate => 2-oxoglutarate (module M00010, complete in this genome)
1. Oxaloacetate + Acetyl-CoA <=> Citrate. Citrate + CoA <=> Acetyl-CoA + H2O + Oxaloacetate (R00351, EC 2.3.3.1, 2.3.3.3, 2.3.3.5). Catalysed by citrate synthase: EHE19_006105, EHE19_008585; citrate (Re)-synthase: EHE19_007700.
2. Citrate => Isocitrate. Citrate <=> cis-Aconitate + H2O (R01325, EC 4.2.1.3). Catalysed by aconitate hydratase: EHE19_007705. Then: Isocitrate <=> cis-Aconitate + H2O (R01900, EC 4.2.1.3). Catalysed by aconitate hydratase: EHE19_007705. Alternatively: Citrate <=> Isocitrate (R01324, EC 4.2.1.3). Catalysed by aconitate hydratase: EHE19_007705.
3. Isocitrate => 2-Oxoglutarate. Isocitrate + NADP+ <=> Oxalosuccinate + NADPH + H+ (R01899, EC 1.1.1.42). Catalysed by isocitrate dehydrogenase: EHE19_006085. Then: Oxalosuccinate <=> 2-Oxoglutarate + CO2 (R00268, EC 1.1.1.42). Catalysed by isocitrate dehydrogenase: EHE19_006085. Alternatively: Isocitrate + NADP+ <=> 2-Oxoglutarate + CO2 + NADPH + H+ (R00267, EC 1.1.1.42). Catalysed by isocitrate dehydrogenase: EHE19_006085.

Cysteine biosynthesis, serine => cysteine (module M00021, complete in this genome)
1. L-Serine => O-Acetyl-L-serine. L-Serine + Acetyl-CoA <=> O-Acetyl-L-serine + CoA (R00586, EC 2.3.1.30). Catalysed by serine O-acetyltransferase: cysE (EHE19_001355), EHE19_018525.
2. O-Acetyl-L-serine + Hydrogen sulfide => L-Cysteine. O-Acetyl-L-serine + Hydrogen sulfide <=> L-Cysteine + Acetate (R00897, EC 2.5.1.47). Catalysed by cysteine synthase: cysK (EHE19_002460), cysK (EHE19_009480), cysK (EHE19_009515), EHE19_009530.

Phosphate acetyltransferase-acetate kinase pathway, acetyl-CoA => acetate (module M00579, complete in this genome)
1. Acetyl-CoA <=> Acetyl phosphate. Acetyl-CoA + Orthophosphate <=> CoA + Acetyl phosphate (R00230, EC 2.3.1.8). Catalysed by phosphate acetyltransferase: pta (EHE19_007890); putative phosphotransacetylase: EHE19_015910.
2. Acetyl phosphate <=> Acetate. ATP + Acetate <=> ADP + Acetyl phosphate (R00315, EC 2.7.2.1). Catalysed by acetate kinase: EHE19_007895.

Reductive pentose phosphate cycle (Calvin cycle) (module M00165, partly present)
1. CO2 + D-Ribulose 1,5-bisphosphate => 3-Phospho-D-glycerate. Reaction R00024. No gene is listed for this step.
2. 3-Phospho-D-glycerate <=> 3-Phospho-D-glyceroyl phosphate. Reaction R01512 (pgk), as in step 7 of module M00001.
3. 3-Phospho-D-glyceroyl phosphate <=> D-Glyceraldehyde 3-phosphate. Reaction R01061 (gap), as in step 6 of module M00001.
4. D-Glyceraldehyde 3-phosphate <=> Glycerone phosphate. Reaction R01015 (EHE19_005315), as in step 5 of module M00001.
5. D-Glyceraldehyde 3-phosphate + Glycerone phosphate <=> D-Fructose 1,6-bisphosphate. Reaction R01068 (fba), as in step 4 of module M00001.
6. D-Fructose 1,6-bisphosphate => D-Fructose 6-phosphate. Reaction R00762. No gene is listed for this step.
7. D-Fructose 6-phosphate + D-Glyceraldehyde 3-phosphate <=> D-Erythrose 4-phosphate + D-Xylulose 5-phosphate (R01067, EC 2.2.1.1). Catalysed by transketolase: EHE19_005825, EHE19_005830, tkt (EHE19_018680).
8. D-Erythrose 4-phosphate + Glycerone phosphate => Sedoheptulose 1,7-bisphosphate. Sedoheptulose 1,7-bisphosphate <=> Glycerone phosphate + D-Erythrose 4-phosphate (R01829, EC 4.1.2.13). Catalysed by fructose-bisphosphate aldolase, class II: fba.
9. From the product of step 7: D-Erythrose 4-phosphate + D-Fructose 6-phosphate <=> Sedoheptulose 7-phosphate + D-Glyceraldehyde 3-phosphate. Reaction R08575. No gene is listed for this step.
10. From the product of step 8: Sedoheptulose 1,7-bisphosphate => Sedoheptulose 7-phosphate. Reaction R01845. No gene is listed for this step.
11. Sedoheptulose 7-phosphate + D-Glyceraldehyde 3-phosphate <=> D-Ribose 5-phosphate + D-Xylulose 5-phosphate (R01641, EC 2.2.1.1). Catalysed by transketolase: EHE19_005825, EHE19_005830, tkt.
12. D-Ribose 5-phosphate <=> D-Ribulose 5-phosphate (R01056, EC 5.3.1.6). Catalysed by ribose 5-phosphate isomerase B: rpiB (EHE19_017800).
13. From the product of step 11: D-Xylulose 5-phosphate <=> D-Ribulose 5-phosphate. D-Ribulose 5-phosphate <=> D-Xylulose 5-phosphate (R01529, EC 5.1.3.1). Catalysed by ribulose-phosphate 3-epimerase: EHE19_011730.
14. D-Ribulose 5-phosphate => D-Ribulose 1,5-bisphosphate. Reaction R01523. No gene is listed for this step.

Reductive acetyl-CoA pathway (Wood-Ljungdahl pathway) (module M00377, partly present)
1. CO2 <=> CO. CO + H2O + 2 Oxidized ferredoxin <=> CO2 + 2 Reduced ferredoxin + 2 H+ (R07157, EC 1.2.7.4). Catalysed by anaerobic carbon-monoxide dehydrogenase iron sulfur subunit: EHE19_004755; anaerobic carbon-monoxide dehydrogenase catalytic subunit: cooS (EHE19_006575).
2. From the substrate of step 1: CO2 => Formate. Reaction R00134 or R12754. No gene is listed for this step.
3. Formate + Tetrahydrofolate => 10-Formyltetrahydrofolate. Tetrahydrofolate + Formate + ATP <=> ADP + Orthophosphate + 10-Formyltetrahydrofolate (R00943, EC 6.3.4.3). Catalysed by formate--tetrahydrofolate ligase: EHE19_000095.
4. 10-Formyltetrahydrofolate => 5,10-Methenyltetrahydrofolate. 5,10-Methenyltetrahydrofolate + H2O <=> 10-Formyltetrahydrofolate + H+ (R01655, EC 3.5.4.9). Catalysed by methylenetetrahydrofolate dehydrogenase (NADP+) / methenyltetrahydrofolate cyclohydrolase: folD (EHE19_008800).
5. 5,10-Methenyltetrahydrofolate => 5,10-Methylenetetrahydrofolate. 5,10-Methylenetetrahydrofolate + NADP+ <=> 5,10-Methenyltetrahydrofolate + NADPH (R01220, EC 1.5.1.5). Catalysed by methylenetetrahydrofolate dehydrogenase (NADP+) / methenyltetrahydrofolate cyclohydrolase: folD.
6. 5,10-Methylenetetrahydrofolate => 5-Methyltetrahydrofolate. 5-Methyltetrahydrofolate + NAD+ <=> 5,10-Methylenetetrahydrofolate + NADH + H+ (R07168, EC 1.5.1.54). Catalysed by methylenetetrahydrofolate reductase (NADH): metF (EHE19_006880).
7. CO + 5-Methyltetrahydrofolate => Tetrahydrofolate + Acetyl-CoA. Reaction R02289 then R08433 or R10243. No gene is listed for this step.

Semi-phosphorylative Entner-Doudoroff pathway, gluconate => glycerate-3P (module M00308, partly present)
1. D-Gluconic acid => 2-Dehydro-3-deoxy-D-gluconate. Reaction R01538. No gene is listed for this step.
2. 2-Dehydro-3-deoxy-D-gluconate => 2-Dehydro-3-deoxy-6-phospho-D-gluconate. ATP + 2-Dehydro-3-deoxy-D-gluconate <=> ADP + 2-Dehydro-3-deoxy-6-phospho-D-gluconate (R01541, EC 2.7.1.45). Catalysed by 2-dehydro-3-deoxygluconokinase: EHE19_002110.
3. 2-Dehydro-3-deoxy-6-phospho-D-gluconate <=> D-Glyceraldehyde 3-phosphate + Pyruvate (R05605, EC 4.1.2.14). Catalysed by 2-dehydro-3-deoxyphosphogluconate aldolase / (4S)-4-hydroxy-2-oxoglutarate aldolase: EHE19_002105.
4. D-Glyceraldehyde 3-phosphate <=> 3-Phospho-D-glyceroyl phosphate. Reaction R01061 (gap), as in step 6 of module M00001.
5. 3-Phospho-D-glyceroyl phosphate <=> 3-Phospho-D-glycerate. Reaction R01512 (pgk), as in step 7 of module M00001.

Further reactions
  Fumarate <=> (S)-Malate. (S)-Malate <=> Fumarate + H2O (R01082, EC 4.2.1.2). Catalysed by fumarate hydratase subunit alpha: EHE19_004860, EHE19_014940; fumarate hydratase subunit beta: EHE19_004865, EHE19_014935.
  Acetyl-CoA <=> Pyruvate. 2 Reduced ferredoxin + Acetyl-CoA + CO2 + 2 H+ <=> 2 Oxidized ferredoxin + Pyruvate + CoA (R01196, EC 1.2.7.1, 1.2.7.11). Catalysed by pyruvate ferredoxin oxidoreductase alpha subunit: porA (EHE19_009680); pyruvate ferredoxin oxidoreductase beta subunit: EHE19_009685; pyruvate ferredoxin oxidoreductase delta subunit: EHE19_009675; pyruvate ferredoxin oxidoreductase gamma subunit: EHE19_009670; 2-oxoglutarate/2-oxoacid ferredoxin oxidoreductase subunit alpha: EHE19_011985; 2-oxoglutarate/2-oxoacid ferredoxin oxidoreductase subunit beta: EHE19_011980; pyruvate-ferredoxin/flavodoxin oxidoreductase: nifJ (EHE19_013790), nifJ (EHE19_013820).
  Acetyl-CoA <=> Pyruvate. Pyruvate + CoA + Oxidized flavodoxin <=> Acetyl-CoA + CO2 + Reduced flavodoxin (R10866, EC 1.2.8.1). Catalysed by pyruvate-ferredoxin/flavodoxin oxidoreductase: nifJ.
  Pyruvate => Phosphoenolpyruvate. ATP + Pyruvate + Orthophosphate <=> AMP + Phosphoenolpyruvate + Diphosphate (R00206, EC 2.7.9.1). Catalysed by pyruvate, orthophosphate dikinase: EHE19_009230.
  Succinyl-CoA <=> 2-Oxoglutarate. 2 Reduced ferredoxin + Succinyl-CoA + CO2 + 2 H+ <=> 2 Oxidized ferredoxin + 2-Oxoglutarate + CoA (R01197, EC 1.2.7.11, 1.2.7.3). Catalysed by 2-oxoglutarate/2-oxoacid ferredoxin oxidoreductase subunit alpha: EHE19_011985; 2-oxoglutarate/2-oxoacid ferredoxin oxidoreductase subunit beta: EHE19_011980; 2-oxoglutarate ferredoxin oxidoreductase subunit delta: EHE19_011990; 2-oxoglutarate ferredoxin oxidoreductase subunit gamma: EHE19_011975.
  Glycine => L-Serine. 5,10-Methylenetetrahydrofolate + Glycine + H2O <=> Tetrahydrofolate + L-Serine (R00945, EC 2.1.2.1). Catalysed by glycine hydroxymethyltransferase: EHE19_009980.
  Hydroxypyruvate => D-Glycerate. D-Glycerate + NAD+ <=> Hydroxypyruvate + NADH + H+ (R01388, EC 1.1.1.29). Catalysed by glycerate dehydrogenase: EHE19_018735.
  (S)-Malate <=> Pyruvate. (S)-Malate + NAD+ <=> Pyruvate + CO2 + NADH + H+ (R00214, EC 1.1.1.38). Catalysed by malate dehydrogenase (oxaloacetate-decarboxylating): EHE19_000965.
  Acetate => Acetyl-CoA. ATP + Acetate + CoA <=> AMP + Diphosphate + Acetyl-CoA (R00235, EC 6.2.1.1). Catalysed by acetyl-CoA synthetase: EHE19_012330, EHE19_013140.
  Propanoyl-CoA => Propenoyl-CoA. Electron-transferring flavoprotein + Propanoyl-CoA <=> Reduced electron-transferring flavoprotein + Propenoyl-CoA (R04432, EC 1.3.8.1). Catalysed by butyryl-CoA dehydrogenase: EHE19_015395.
  3-Phospho-D-glycerate => 3-Phosphonooxypyruvate. 3-Phospho-D-glycerate + NAD+ <=> 3-Phosphonooxypyruvate + NADH + H+ (R01513, EC 1.1.1.95). Catalysed by D-3-phosphoglycerate dehydrogenase / 2-oxoglutarate reductase: EHE19_006365.
  D-Ribose 5-phosphate <=> 5-Phospho-alpha-D-ribose 1-diphosphate. ATP + D-Ribose 5-phosphate <=> AMP + 5-Phospho-alpha-D-ribose 1-diphosphate (R01049, EC 2.7.6.1). Catalysed by ribose-phosphate pyrophosphokinase: EHE19_002545.
  (Z)-But-2-ene-1,2,3-tricarboxylate <=> (2S,3R)-3-Hydroxybutane-1,2,3-tricarboxylate. (2S,3R)-3-Hydroxybutane-1,2,3-tricarboxylate <=> (Z)-But-2-ene-1,2,3-tricarboxylate + H2O (R04425, EC 4.2.1.99). Catalysed by aconitate hydratase A / 2-methylisocitrate dehydratase: EHE19_007705.
  Crotonoyl-CoA => Butanoyl-CoA. Butanoyl-CoA + NAD+ <=> Crotonoyl-CoA + NADH + H+ (R01171, EC 1.3.1.44). Catalysed by enoyl-[acyl-carrier protein] reductase / trans-2-enoyl-CoA reductase (NAD+): EHE19_005275.
  Butanoyl-CoA => Crotonoyl-CoA. Butanoyl-CoA + FAD <=> FADH2 + Crotonoyl-CoA (R01175, EC 1.3.8.1). Catalysed by butyryl-CoA dehydrogenase: EHE19_015395.
  alpha-D-Glucose 6-phosphate <=> beta-D-Fructose 6-phosphate (R02740, EC 5.3.1.9). Catalysed by glucose-6-phosphate isomerase: EHE19_007425.
  Formate => CO2. Formate + NAD+ <=> H+ + CO2 + NADH (R00519, EC 1.17.1.9). Catalysed by formate dehydrogenase major subunit: EHE19_014565.

Modules complete in this genome
  Cysteine biosynthesis, serine => cysteine (M00021)
  Citrate cycle, first carbon oxidation, oxaloacetate => 2-oxoglutarate (M00010)
  Glycolysis, core module involving three-carbon compounds (M00002)
  PRPP biosynthesis, ribose-5P => PRPP (M00005)
  Glycolysis (Embden-Meyerhof pathway), glucose => pyruvate (M00001)
  Phosphate acetyltransferase-acetate kinase pathway, acetyl-CoA => acetate (M00579)
  Pyruvate oxidation, pyruvate => acetyl-CoA (M00307)
